One subsystem of AGORA2 Bacillus cereus VDM021, a genome-scale metabolic model of Bacillus cereus VDM021, version 2.01: 15 reactions and 27 genes.

- 1-Pyrroline-5-carboxylate + 2 Water + Nicotinamide adenine dinucleotide → L-glutamate + proton + Nicotinamide adenine dinucleotide - reduced in the cytosol. 1-pyrroline-5-carboxylate dehydrogenase (EC 1.5.1.12), encoded by KOY_RS03115. MetaNetX MNXR69619.
- ATP + L-glutamate + proton ⇌ ADP + L-Glutamyl 1-phosphate in the cytosol. ATP:L-glutamate 1-phosphotransferase, encoded by WP_016112484.1 or KOY_RS00910.
- ATP + L-glutamate + Ammonium → ADP + L-glutamine + proton + hydrogenphosphate in the cytosol. Glutamine Synthetase (EC 6.3.1.2), encoded by 1085386.3.4257_18.peg. Rhea 16172; KEGG R00253; MetaNetX MNXR100024.
- D-Glutamyl-peptide + L-glutamine ⇌ 5-L-Glutamyl-D-glutamyl-peptide + Ammonium in the cytosol. L-Glutamine:D-glutamyl-peptide 5-glutamyltransferase, encoded by WP_016116072.1 or KOY_RS21000.
- L-glutamine + Water → L-glutamate + Ammonium in the cytosol. glutaminase (EC 1.4.1.13, 1.4.7.1, 3.5.1.2, 3.5.1.38, 4.3.3.6, 6.3.4.2, 6.3.5.2, 6.3.5.4, 6.3.5.5), encoded by 1085386.3.1043.peg. Rhea 15892; KEGG R00256; MetaNetX MNXR100030.
- L-glutamate + proton → 4-Aminobutanoate + Carbon dioxide in the cytosol. Glutamate Decarboxylase (EC 4.1.1.15), encoded by KOY_RS17740 or (KOY_RS20995 or WP_016116890.1 or WP_016116071.1). Rhea 17788; KEGG R00261; MetaNetX MNXR95942.
- 4-Aminobutanoate + 2-Oxoglutarate → L-glutamate + Succinic semialdehyde in the cytosol. 4-aminobutyrate transaminase (EC 2.6.1.19), encoded by KOY_RS03175 or KOY_RS12115 or KOY_RS18165.
- L-glutamate + Water + Nicotinamide adenine dinucleotide → 2-Oxoglutarate + proton + Nicotinamide adenine dinucleotide - reduced + Ammonium in the cytosol. glutamate dehydrogenase (NAD) (EC 1.4.1.4), encoded by 1085386.3.1672_6.peg or 1085386.3.1812_6.peg. MetaNetX MNXR82979.
- 2-Oxoglutarate + D-alanine ⇌ D-Glutamate + Pyruvate in the cytosol. D-alanine transaminase (EC 2.6.1.21), encoded by (KOY_RS11215 or KOY_RS01420) or (WP_016112581.1 or WP_016131395.1). MetaNetX MNXR629.
- D-Glutamate ⇌ 5-Oxo-D-proline + Water in the cytosol. D-Glutamate hydro-lyase (cyclizing), encoded by KOY_RS23315 or WP_016116472.1.
- D-Glutamate ⇌ L-glutamate in the cytosol. glutamate racemase (EC 5.1.1.3), encoded by 1085386.3.5085.peg. MetaNetX MNXR31606.
- L-glutamate + Water + Nicotinamide adenine dinucleotide phosphate ⇌ 2-Oxoglutarate + proton + Nicotinamide adenine dinucleotide phosphate - reduced + Ammonium in the cytosol. glutamate dehydrogenase (NADP) (EC 1.4.1.4), encoded by 1085386.3.1672_2.peg or 1085386.3.1812_2.peg. MetaNetX MNXR82980.
- 2 L-glutamate + Nicotinamide adenine dinucleotide phosphate ⇌ 2-Oxoglutarate + L-glutamine + proton + Nicotinamide adenine dinucleotide phosphate - reduced in the cytosol. L-Glutamate:NADP+ oxidoreductase (transaminating) (EC 1.4.1.13), encoded by KOY_RS03995 and unknown gene. MetaNetX MNXR31609.
- 2-Oxoglutarate + L-glutamine + proton + Nicotinamide adenine dinucleotide - reduced → 2 L-glutamate + Nicotinamide adenine dinucleotide in the cytosol. glutamate synthase (NADH2) (EC 1.4.1.13), encoded by 1085386.3.1067_1.peg. MetaNetX MNXR31608.
- L-Glutamate 5-semialdehyde + Water + Nicotinamide adenine dinucleotide → L-glutamate + 2 proton + Nicotinamide adenine dinucleotide - reduced in the cytosol. 1-pyrroline-5-carboxylate dehydrogenase (EC 1.5.1.12), encoded by KOY_RS03115. MetaNetX MNXR32297.

Subsystem: Glutamate metabolism